One subsystem of 1496.3125.PATRIC.KEGGprot.bhi (csbl/cdifficile_diet_interactions), a genome-scale metabolic model of an organism or community that the file does not name: 16 reactions and 21 genes.
The model file names no subsystems; reactions are grouped by the subsystem or pathway that their identifiers have in BiGG, VMH, KEGG or MetaCyc, so a group may be only a fragment of its pathway.
The model names genes by KEGG entries, such as soh:D1869_12900. These are probably homologs, not this organism's own genes.

1. Atp:D-Glucosamine 6-Phosphotransferase, EC 2.7.1.1, 2.7.1.8
   GLUM + ATP ⇌ ADP + H+ + D-Glucosamine phosphate  (cytosol)
   Genes: soh:D1869_12900

2. N-Acetyl-D-glucosamine-6-phosphate amidohydrolase, EC 3.5.1.25
   N-Acetyl-D-glucosamine 6-phosphate + H2O ⇌ Acetate + D-Glucosamine phosphate  (cytosol)
   Genes: mrub:DEO27_009135 or cdc:CD196_0886 or cdc:CD196_3229 or tto:Thethe_02000

3. Phosphoglucosamine Mutase, EC 5.4.2.10
   D-Glucosamine phosphate ⇌ D-Glucosamine1-phosphate  (cytosol)
   Genes: cdc:CD196_0131

4. Glucosamine-1-Phosphate N-Acetyltransferase, EC 2.3.1.157
   D-Glucosamine1-phosphate + Acetyl-CoA → CoA + H+ + N-Acetyl-D-glucosamine1-phosphate  (cytosol)
   Genes: cdc:CD196_3306

5. Udp-N-Acetylglucosamine Diphosphorylase, EC 2.7.7.23
   N-Acetyl-D-glucosamine1-phosphate + UTP ⇌ PPi + UDP-N-acetylglucosamine  (cytosol)
   Genes: cdc:CD196_3306

6. UDP-N-acetyl-D-glucosamine 2-epimerase, EC 5.1.3.14
   UDP-N-acetylglucosamine ⇌ UDP-N-acetyl-D-mannosamine  (cytosol)
   Genes: cdc:CD196_0909

7. Phosphoenolpyruvate:Udp-N-Acetyl-D-Glucosamine 1-Carboxyvinyl-Transferase, EC 2.5.1.7
   UDP-N-acetylglucosamine + Phosphoenolpyruvate → UDP-N-acetylglucosamine enolpyruvate + Phosphate  (cytosol)
   Genes: pdc:CDIF630_00239 or sox:TM7x_02965

8. UDP-N-acetylmuramate:NADP+ oxidoreductase, EC 1.1.1.158, 1.3.1.98
   UDP-MurNAc + NADP ⇌ NADPH + H+ + UDP-N-acetylglucosamine enolpyruvate  (cytosol)
   Genes: cdf:CD630_34020

9. UDP-N-acetylmuramate:NADP+ oxidoreductase, EC 1.1.1.158, 1.3.1.98
   UDP-MurNAc + NAD ⇌ NADH + H+ + UDP-N-acetylglucosamine enolpyruvate  (cytosol)
   Genes: cdf:CD630_34020

10. Udp-N-Acetylglucosamine Hydro-Lyase (Inverting; Udp-2-Acetamido-2,6-Dideoxy-Beta-L-Arabino-Hexos-4-Ulose-Forming), EC 4.2.1.115
   UDP-N-acetylglucosamine → UDP-2-acetamido-2,6-dideoxy-beta-L-arabino-4-hexulose + H2O  (cytosol)
   Genes: gah:GAH_01467

11. D-Glucosamine-6-Phosphate Aminohydrolase (Ketol Isomerizing), EC 3.5.99.6
   H2O + D-Glucosamine phosphate ⇌ NH3 + 6-O-phosphonato-beta-D-fructofuranose  (cytosol)
   Genes: cdc:CD196_0887

12. chitobiose N-acetylglucosaminohydrolase, EC 3.2.1.52
   Chitobiose + H2O ⇌ 2 N-Acetyl-beta-D-glucosamine  (cytosol)
   Genes: abra:BN85314460

13. Protein-N(pai)-phosphohistidine:sugar N(pai)-phosphotransferase, EC 2.7.1.69
   N-Acetyl-beta-D-glucosamine + Protein N-pros-phosphohistidine ⇌ N-Acetyl-D-glucosamine 6-phosphate + Protein histidine  (cytosol)
   Genes: cdc:CD196_2881

14. N-Acetyl-D-glucosamine 6-phosphate 2-epimerase, EC 5.1.3.9
   N-Acetyl-D-glucosamine 6-phosphate ⇌ N-Acetylmannosamine 6-phosphate  (cytosol)
   Genes: cdf:CD630_22410 or noe:CLI64_15455 or len:LEP3755_23670

15. Protein-N(pai)-phosphohistidine:sugar N(pai)-phosphotransferase, EC 2.7.1.69
   N-Acetylmuramate + Protein N-pros-phosphohistidine ⇌ 2-acetamido-3-O-[(1R)-1-carboxylatoethyl]-2-deoxy-6-O-phosphonato-beta-D-glucopyranose + Protein histidine  (cytosol)
   Genes: cdc:CD196_2357 or cdc:CD196_2894

16. N-Acetylneuraminate pyruvate-lyase (N-acetyl-D-mannosamine-forming), EC 4.1.3.3
   5-acetamido-3,5-dideoxy-D-glycero-beta-D-galacto-non-2-ulopyranosonate ⇌ N-Acetyl-D-mannosamine + Pyruvate  (cytosol)
   Genes: cdf:CD630_22400

Subsystem: Amino sugar and nucleotide sugar metabolism